One subsystem of 749219.3 (emmamglass/PATHGENN), a genome-scale metabolic model of Moraxella catarrhalis RH4: 22 reactions and 16 genes.
The model file names no subsystems; reactions are grouped by the subsystem or pathway that their identifiers have in BiGG, VMH, KEGG or MetaCyc, so a group may be only a fragment of its pathway.
The model names genes by KEGG entries, such as mct:MCR_0915. These are probably homologs, not this organism's own genes.

reaction | equation | compartment | EC | gene rule | PMID
L-erythro-4-Hydroxyglutamate:NAD+ oxidoreductase | 4-Hydroxy-L-glutamate + NADH + 2 H+ ⇌ L-4-Hydroxyglutamatesemialdehyde + H2O + NAD | cytosol | 1.5.1.12, 1.5.99.8 | mct:MCR_0915 | -
2-N-acetyl-L-ornithine:2-oxoglutarate 5-aminotransferase | 2-Oxoglutarate + N-Acetylornithine ⇌ 2-Acetamido-5-oxopentanoate + L-Glutamate | cytosol | 2.6.1.11 | mboi:DQF64_06755 | -
L-Glutamate 5-semialdehyde:NAD+ oxidoreductase | L-Glutamate5-semialdehyde + H2O + NAD ⇌ NADH + L-Glutamate + 2 H+ | cytosol | 1.2.1.88, 1.5.1.12 | mct:MCR_0915 | -
Amino-Acid N-Acetyltransferase | Acetyl-CoA + L-Glutamate → CoA + H+ + N-Acetyl-L-glutamate | cytosol | 2.3.1.1 | mct:MCR_0115 or cmb:CSW64_07230 | -
ACETYLGLUTKIN-RXN | N-Acetyl-L-glutamate + ATP ⇌ n-acetylglutamyl-phosphate + ADP | cytosol | 2.7.2.8 | mct:MCR_1269 | -
N-Acetyl-G-Glutamyl-Phosphate Reductase, Irreversible, Mitochondrial | NADPH + H+ + n-acetylglutamyl-phosphate ⇌ NADP + Phosphate + 2-Acetamido-5-oxopentanoate | cytosol | 1.2.1.38 | azi:AzCIB_0934 | -
L-Ornithine:2-oxo-acid aminotransferase | 2-Oxoglutarate + Ornithine ⇌ L-Glutamate + L-Glutamate5-semialdehyde | cytosol | 2.6.1.13 | mct:MCR_1881 | -
4-Guanidinobutanamide amidohydrolase | 4-Guanidinobutanamide + H2O → 4-Guanidinobutanoate + NH3 | cytosol | 3.5.1.4 | lagg:B0E33_10030 or vei:Veis_0353 | -
Carboxynorspermidine:Nadp+ Oxidoreductase | L-Aspartate4-semialdehyde + 1,3-Propanediamine + NADPH + H+ ⇌ (2S)-2-amino-4-[(3-aminopropyl)amino]butanoate + H2O + NADP | cytosol | 1.5.1.-, 1.5.1.43 | mvs:MVIS_2445 | -
carboxynorspermidine carboxy-lyase (norspermidine-forming) | (2S)-2-amino-4-[(3-aminopropyl)amino]butanoate + H+ → Bis(3-aminopropyl)amine + CO2 | cytosol | 4.1.1.-, 4.1.1.96 | mct:MCR_0902 | -
ARGINASE-RXN | H2O + L-Arginine ⇌ Ornithine + Urea | cytosol | 3.5.3.1 | mct:MCR_1882 | -
Ornithine Decarboxylase | Ornithine + H+ → CO2 + Putrescine | cytosol | 4.1.1.17 | mct:MCR_0011 | -
Carboxyspermidine:Nadp+ Oxidoreductase | Putrescine + NADPH + H+ + L-Aspartate4-semialdehyde ⇌ (2S)-2-amino-5-[(3-aminopropyl)amino]pentanoate + H2O + NADP | cytosol | 1.5.1.-, 1.5.1.43 | mvs:MVIS_2445 | -
carboxyspermidine carboxy-lyase (spermidine-forming) | (2S)-2-amino-5-[(3-aminopropyl)amino]pentanoate + H+ → Spermidine + CO2 | cytosol | 4.1.1.-, 4.1.1.96 | mct:MCR_0902 | -
Carbamoyl-phosphate:L-ornithine carbamoyltransferase | Ornithine + Carbamoylphosphate → Phosphate + H+ + Citrulline | cytosol | 2.1.3.3 | mct:MCR_0861 | -
N4-Acetylaminobutanal:NAD+ oxidoreductase | N4-Acetylaminobutanal + H2O + NAD ⇌ 4-Acetamidobutanoate + NADH + 2 H+ | cytosol | 1.2.1.3 | sld:T261_0279 | -
4-Aminobutyraldehyde:NAD+ oxidoreductase | 4-Aminobutanal + H2O + NADP ⇌ GABA + NADPH + 2 H+ | cytosol | 1.2.1.3 | sld:T261_0279 | -
1-pyrroline dehydrogenase | H2O + NAD + 4-Aminobutanal ⇌ NADH + 2 H+ + GABA | cytosol | 1.2.1.-, 1.2.1.19, 1.2.1.3 | sld:T261_0279 | -
1-pyrroline-5-carboxylate reductase | L-Proline + NADP ⇌ NADPH + 2 H+ + 1-Pyrroline-5-carboxylate | cytosol | 1.5.1.2 | mct:MCR_1610 | -
1-pyrroline-5-carboxylate reductase | NAD + L-Proline ⇌ NADH + 2 H+ + 1-Pyrroline-5-carboxylate | cytosol | 1.5.1.2 | mct:MCR_1610 | -
HPROa | trans-4-Hydroxy-L-proline + NAD ⇌ 3-Hydroxy-L-1-pyrroline-5-carboxylate + NADH + 2 H+ | cytosol | 1.5.1.2 | mct:MCR_1610 | -
L-hydroxyproline dehydrogenase (NADP) | NADP + trans-4-Hydroxy-L-proline ⇌ NADPH + 2 H+ + 3-Hydroxy-L-1-pyrroline-5-carboxylate | cytosol | 1.5.1.2 | mct:MCR_1610 | -

Subsystem: Arginine and proline metabolism